Phosphatidylcholine Biosynthesis PC(20:3(8Z,11Z,14Z)/22:5(7Z,10Z,13Z,16Z,19Z)) (SMP0087096, PW088115)

Organism: Rattus norvegicus
Category: Metabolic
Propagated by homology from PW015575

Description
Phosphatidylcholines (PC) are a class of phospholipids that incorporate a phosphocholine headgroup into a diacylglycerol backbone. They are the most abundant phospholipid in eukaryotic cell membranes and has both structural and signalling roles. In eukaryotes, there exist two phosphatidylcholine biosynthesis pathways: the Kennedy pathway and the methylation pathway. The Kennedy pathway begins with the direct phosphorylation of free choline into phosphocholine followed by conversion into CDP-choline and subsequently phosphatidylcholine. It is the major synthesis route in animals. The methylation pathway involves the 3 successive methylations of phosphatidylethanolamine to form phosphatidylcholine. The first reaction of the Kennedy pathway involves the cytosol-localized enzyme choline/ethanolamine kinase catalyzing the conversion of choline into phosphocholine. Second, choline-phosphate cytidylyltransferase, localized to the endoplasmic reticulum membrane, catalyzes the conversion of phosphocholine to CDP-choline. Last, choline/ethanolaminephosphotransferase catalyzes phosphatidylcholine biosynthesis from CDP-choline. It requires either magnesium or manganese ions as cofactors. A parallel Kennedy pathway forms phosphatidylethanolamine from ethanolamine - the only difference being a different enzyme, ethanolamine-phosphate cytidylyltransferase, catalyzing the second step. Phosphatidylethanolamine is also synthesized from phosphatidylserine in the mitochondrial membrane by phosphatidylserine decarboxylase. Phosphatidylethanolamine funnels into the methylation pathway in which phosphatidylethanolamine N-methyltransferase (PEMT) then catalyzes three sequential N-methylation steps to convert phosphatidylethanolamine to phosphatidylcholine. PEMT uses S-adenosyl-L-methionine as a methyl donor.

Proteins
Phosphatidylethanolamine N-methyltransferase (Pemt, Q08388); Phosphatidylserine decarboxylase proenzyme, mitochondrial (Pisd, D3ZAW2); Choline-phosphate cytidylyltransferase A (Pcyt1a, P19836); Ethanolamine-phosphate cytidylyltransferase (Pcyt2, O88637); Choline kinase alpha (Chka, Q01134); Cholinephosphotransferase 1 (Chpt1, Q66H21)

Metabolites
Adenosine diphosphate; Adenosine triphosphate; CDP-Choline; CDP-Ethanolamine; Carbon dioxide; Choline; Cytidine monophosphate; Cytidine triphosphate; DG(20:3(8Z,11Z,14Z)/22:5(7Z,10Z,13Z,16Z,19Z)/0:0); Ethanolamine; Hydrogen Ion; O-Phosphoethanolamine; PC(20:3(8Z,11Z,14Z)/22:5(7Z,10Z,13Z,16Z,19Z)); PE(20:3(8Z,11Z,14Z)/22:5(7Z,10Z,13Z,16Z,19Z)); PE-NMe(20:3(8Z,11Z,14Z)/22:5(7Z,10Z,13Z,16Z,19Z)); PE-NMe2(20:3(8Z,11Z,14Z)/22:5(7Z,10Z,13Z,16Z,19Z)); PS(20:3(8Z,11Z,14Z)/22:5(7Z,10Z,13Z,16Z,19Z)); Phosphorylcholine; Pyrophosphate; S-Adenosylhomocysteine; S-Adenosylmethionine

Steps
1. PS(20:3(8Z,11Z,14Z)/22:5(7Z,10Z,13Z,16Z,19Z)) => PE(20:3(8Z,11Z,14Z)/22:5(7Z,10Z,13Z,16Z,19Z)) + Carbon dioxide; enzyme: Phosphatidylserine decarboxylase proenzyme, mitochondrial (Pisd)
2. Transport: PE(20:3(8Z,11Z,14Z)/22:5(7Z,10Z,13Z,16Z,19Z)) [Mitochondrial Inner Membrane] => PE(20:3(8Z,11Z,14Z)/22:5(7Z,10Z,13Z,16Z,19Z)) [Mitochondrial membrane]
3. Transport: PE(20:3(8Z,11Z,14Z)/22:5(7Z,10Z,13Z,16Z,19Z)) [Endoplasmic Reticulum Membrane] => PE(20:3(8Z,11Z,14Z)/22:5(7Z,10Z,13Z,16Z,19Z)) [Mitochondrial membrane]
4. PE(20:3(8Z,11Z,14Z)/22:5(7Z,10Z,13Z,16Z,19Z)) + S-Adenosylmethionine => S-Adenosylhomocysteine + PE-NMe(20:3(8Z,11Z,14Z)/22:5(7Z,10Z,13Z,16Z,19Z)); enzyme: Phosphatidylethanolamine N-methyltransferase (Pemt)
5. PE-NMe(20:3(8Z,11Z,14Z)/22:5(7Z,10Z,13Z,16Z,19Z)) + S-Adenosylmethionine => S-Adenosylhomocysteine + PE-NMe2(20:3(8Z,11Z,14Z)/22:5(7Z,10Z,13Z,16Z,19Z)); enzyme: Phosphatidylethanolamine N-methyltransferase (Pemt); EC 2.1.1.71
6. PE-NMe2(20:3(8Z,11Z,14Z)/22:5(7Z,10Z,13Z,16Z,19Z)) + S-Adenosylmethionine => PC(20:3(8Z,11Z,14Z)/22:5(7Z,10Z,13Z,16Z,19Z)) + S-Adenosylhomocysteine; enzyme: Phosphatidylethanolamine N-methyltransferase (Pemt); EC 2.1.1.71
7. Transport: PC(20:3(8Z,11Z,14Z)/22:5(7Z,10Z,13Z,16Z,19Z)) [Endoplasmic Reticulum Membrane] => PC(20:3(8Z,11Z,14Z)/22:5(7Z,10Z,13Z,16Z,19Z)) [Mitochondrial membrane]
8. Ethanolamine + Adenosine triphosphate => Adenosine diphosphate + Hydrogen Ion + O-Phosphoethanolamine; enzyme: Choline/ethanolamine kinase (Chka); EC 2.7.1.82
9. Cytidine triphosphate + O-Phosphoethanolamine => CDP-Ethanolamine + Pyrophosphate; enzyme: Ethanolamine-phosphate cytidylyltransferase (Pcyt2); EC 2.7.7.14
10. CDP-Ethanolamine + DG(20:3(8Z,11Z,14Z)/22:5(7Z,10Z,13Z,16Z,19Z)/0:0) => Cytidine monophosphate + PE(20:3(8Z,11Z,14Z)/22:5(7Z,10Z,13Z,16Z,19Z)); enzyme: Cholinephosphotransferase 1 (Chpt1)
11. Choline + Adenosine triphosphate => Adenosine diphosphate + Phosphorylcholine; enzyme: Choline/ethanolamine kinase (Chka)
12. Cytidine triphosphate + Phosphorylcholine => CDP-Choline + Pyrophosphate; enzyme: Choline-phosphate cytidylyltransferase (Pcyt1a); EC 2.7.7.15
13. CDP-Choline + DG(20:3(8Z,11Z,14Z)/22:5(7Z,10Z,13Z,16Z,19Z)/0:0) => Cytidine monophosphate + PC(20:3(8Z,11Z,14Z)/22:5(7Z,10Z,13Z,16Z,19Z)) + Hydrogen Ion; enzyme: Cholinephosphotransferase 1 (Chpt1)